Clostridium tetani E88 (ModelSEED/ProjectNotebooks): Pyruvate metabolism
Organism: Clostridium tetani E88
4 reactions and 6 genes.
The model file names no subsystems; reactions are grouped by the subsystem or pathway that their identifiers have in BiGG, VMH, KEGG or MetaCyc, so a group may be only a fragment of its pathway.

1. (R)-Lactate:NAD+ oxidoreductase (rxn00500), EC 1.1.1.28
   NAD + D-Lactate <-> H+ + Pyruvate + NADH  (cytosol)
   Genes: peg_1644

2. ATP:pyruvate,orthophosphate phosphotransferase (rxn00151), EC 2.7.9.1
   H+ + Phosphate + Pyruvate + ATP <-> PPi + AMP + Phosphoenolpyruvate  (cytosol)
   Genes: peg_1803

3. Acetyl-CoA:formate C-acetyltransferase (rxn00157), EC 2.3.1.54
   Formate + Acetyl-CoA <-> Pyruvate + CoA  (cytosol)
   Genes: peg_813 or peg_1292

4. (S)-Malate:NADP+ oxidoreductase(oxaloacetate-decarboxylating) (rxn00159), EC 1.1.1.38, 1.1.1.39
   L-Malate + NAD -> CO2 + Pyruvate + NADH  (cytosol)
   Genes: peg_278 or peg_2213